One subsystem of AGORA2 Sarcina nov ERR1203922, a genome-scale metabolic model of Sarcina nov ERR1203922, version 2.01: 4 reactions and 5 genes.

- Dimethylallyl diphosphate + Isopentenyl diphosphate → Geranyl diphosphate + Diphosphate in the cytosol. Dimethylallyltranstransferase (EC 2.5.1.1), encoded by unknown genes and ERR1203922.contigs.RAST.CDS.2672.
- Geranyl diphosphate + Isopentenyl diphosphate → Farnesyl diphosphate + Diphosphate in the cytosol. Geranyltranstransferase (EC 2.5.1.10), encoded by unknown genes and ERR1203922.contigs.RAST.CDS.2672.
- Farnesyl diphosphate + Isopentenyl diphosphate → 2-trans,6-trans,10-trans-geranylgeranyl diphosphate(3-) + Diphosphate in the cytosol. Farnesyltranstransferase (EC 2.5.1.29), encoded by ERR1203922.contigs.RAST.CDS.1542 or ERR1203922.contigs.RAST.CDS.2391.
- Farnesyl diphosphate + Isopentenyl diphosphate → Diphosphate + trans,trans,cis-Geranylgeranyl diphosphate in the cytosol. Farnesyltranstransferase (Trans, Trans, Cis-Geranylgeranyl Diphosphate-Generating) (EC 2.5.1.-), encoded by ERR1203922.contigs.RAST.CDS.2935 or ERR1203922.contigs.RAST.CDS.2795.

Genes: ERR1203922.contigs.RAST.CDS.2672, ERR1203922.contigs.RAST.CDS.1542, ERR1203922.contigs.RAST.CDS.2391, ERR1203922.contigs.RAST.CDS.2935, ERR1203922.contigs.RAST.CDS.2795

Subsystem: Cholesterol metabolism